Butanoate metabolism in Fibrobacter succinogenes (strain ATCC 19169 / S85)
Subsystem of Path2Models BMID000000142648, a genome-scale metabolic model of Fibrobacter succinogenes (strain ATCC 19169 / S85). It holds 4 reactions and 7 genes.
The model assigns no subsystems; reactions are grouped by the KEGG pathway of their KEGG reaction, so a group may be only a fragment of its pathway. Arrows are two-way because the pipeline did not curate directions.

- succinate(2-) + Ubiquinone <-> Ubiquinol + fumarate(2-) in the intracellular. Succinate:ubiquinone oxidoreductase (EC 1.3.5.1), encoded by FSU_3060 or FSU_3061 or FSU_3062.
- H(+) + 2 pyruvate <-> CO(2) + 2-acetyllactate in the intracellular. pyruvate:pyruvate acetaldehydetransferase (decarboxylating) (EC 2.2.1.6, 4.1.3.18), encoded by FSU_3283 or FSU_3284.
- H(+) + CO(2) + reduced ferredoxin + acetyl-CoA(4-) <-> CoA + oxidized ferredoxin + pyruvate in the intracellular. pyruvate:ferredoxin 2-oxidoreductase (CoA-acetylating) (EC 1.2.7.-, 1.2.7.1), encoded by FSU_1495 or FSU_0139.
- CoA + pyruvate <-> acetyl-CoA(4-) + formate in the intracellular. Acetyl-CoA:formate C-acetyltransferase (EC 1.97.1.4, 2.3.1.54), encoded by FSU_1495.

Genes: FSU_3283, FSU_3284, FSU_1495, FSU_0139, FSU_3060, FSU_3061, FSU_3062